Path2Models BMID000000142020: Thiamine metabolism
Organism: Taylorella equigenitalis (strain MCE9)
11 reactions and 11 genes.
The model assigns no subsystems; reactions are grouped by the KEGG pathway of their KEGG reaction, so a group may be only a fragment of its pathway. Arrows are two-way because the pipeline did not curate directions.

1. glycine oxidase, EC 1.4.3.19
   2-iminoacetate ⇌ glycine  (intracellular)
   Genes: TEQUI_0284
   KEGG R07463

2. L-cysteine:[ThiI] sulfurtransferase, EC 2.8.1.7
   L-cysteine zwitterion + [Enzyme]-cysteine ⇌ L-alanine zwitterion + [Enzyme]-S-sulfanylcysteine  (intracellular)
   Genes: TEQUI_1237
   KEGG R07460

3. ATP:4-amino-2-methyl-5-phosphomethylpyrimidine phosphotransferase, EC 2.7.4.7
   2-Methyl-4-amino-5-hydroxymethylpyrimidine diphosphate + ADP ⇌ ATP + 4-amino-2-methyl-5-phosphonatomethylpyrimidine(2-)  (intracellular)
   Genes: TEQUI_0866 or MetaCyc_GHXS_866_MONOMER
   KEGG R04509

4. ATP:4-amino-5-hydroxymethyl-2-methylpyrimidine 5-phosphotransferase, EC 2.7.1.49
   H(+) + ADP + 4-amino-2-methyl-5-phosphonatomethylpyrimidine(2-) ⇌ ATP + 4-amino-5-hydroxymethyl-2-methylpyrimidine  (intracellular)
   Genes: TEQUI_0866 or MetaCyc_GHXS_866_MONOMER
   KEGG R03471

5. R03472
   4-amino-5-hydroxymethyl-2-methylpyrimidine ⇌ 5-amino-1-(5-phosphonato-D-ribosyl)imidazol-3-ium  (intracellular)
   Genes: TEQUI_1222
   KEGG R03472

6. 2-methyl-4-amino-5-hydroxymethylpyrimidine-diphosphate:4-methyl-5-(2-phosphoethyl)-thiazole 2-methyl-4-aminopyridine-5-methenyltransferase, EC 2.5.1.3
   H(+) + 2-Methyl-4-amino-5-hydroxymethylpyrimidine diphosphate + 4-methyl-5-(2-phosphonatooxyethyl)thiazole(2-) ⇌ diphosphate(3-) + thiamine(1+) monophosphate(2-)  (intracellular)
   Genes: TEQUI_0420 or MetaCyc_GHXS_420_MONOMER
   KEGG R03223

7. ATP:thiamin-phosphate phosphotransferase, EC 2.7.4.16
   ATP + thiamine(1+) monophosphate(2-) ⇌ ADP + Thiamine diphosphate  (intracellular)
   Genes: TEQUI_0968 or MetaCyc_GHXS_968_MONOMER
   KEGG R00617

8. Thiamin diphosphate phosphohydrolase, EC 3.6.1.15
   H2O + Thiamine diphosphate ⇌ H(+) + thiamine(1+) monophosphate(2-) + phosphate  (intracellular)
   Genes: TEQUI_0968
   KEGG R00615

9. 1-Deoxy-D-xylulose-5-phosphate pyruvate-lyase (carboxylating), EC 2.2.1.7
   H(+) + pyruvate + D-glyceraldehyde 3-phosphate ⇌ CO(2) + 1-deoxy-D-xylulose 5-phosphate(2-)  (intracellular)
   Genes: TEQUI_0084 or MetaCyc_GHXS_84_MONOMER
   KEGG R05636

10. 2-(2-carboxy-4-methylthiazol-5-yl)ethyl phosphate isomerase, EC 5.3.99.10
   2-(2-carboxy-4-methylthiazol-5-yl)ethyl phosphate ⇌ (R,Z)- 2-(2-carboxy-4-methylthiazol-5(2H)-ylidene)ethyl phosphate  (intracellular)
   KEGG R09977

11. ATP:4-methyl-5-(2-hydroxyethyl)-thiazole 2-phosphotransferase, EC 2.7.1.50
   H(+) + ADP + 4-methyl-5-(2-phosphonatooxyethyl)thiazole(2-) ⇌ ATP + 5-(2-hydroxyethyl)-4-methylthiazole  (intracellular)
   Genes: MetaCyc_GHXS_420_MONOMER
   KEGG R04448